# Cysteine and methionine metabolism - Streptacidiphilus sp. PB12-B1b
KEGG pathway stpz00270
Organism: Streptacidiphilus sp. PB12-B1b (Prokaryotes > Bacteria > Actinomycetota > Kitasatosporales)
Genes are placed on KEGG's reference pathway by orthology. The organism may not use every step.
Only part of this genome's gene assignments is listed here.
Class: Metabolism > Amino acid metabolism

## Reactions
* L-Homocysteine => L-Methionine. 5-Methyltetrahydropteroyltri-L-glutamate + L-Homocysteine <=> Tetrahydropteroyltri-L-glutamate + L-Methionine (R04405, EC 2.1.1.14). Catalysed by 5-methyltetrahydropteroyltriglutamate--homocysteine methyltransferase: metE (GXW83_15005).
* L-Serine + L-Homocysteine => L-Cystathionine. L-Serine + L-Homocysteine <=> L-Cystathionine + H2O (R01290, EC 4.2.1.22). Catalysed by cystathionine beta-synthase: GXW83_04255.
* (S)-2-Aminobutanoate => gamma-L-Glutamyl-L-2-aminobutyrate. ATP + L-Glutamate + (S)-2-Aminobutanoate <=> ADP + Orthophosphate + gamma-L-Glutamyl-L-2-aminobutyrate (R10993, EC 6.3.2.2). Catalysed by glutamate---cysteine ligase: egtA (GXW83_18855).
